Glycine and Serine Metabolism in an organism or community that the file does not name
Subsystem of SRR9205826.asm1 (Gibbons-Lab/2021_microbiome_course_data), a genome-scale metabolic model of an organism or community that the file does not name. It holds 14 reactions and 19 genes.
The model file names no subsystems; reactions are grouped by the subsystem or pathway that their identifiers have in BiGG, VMH, KEGG or MetaCyc, so a group may be only a fragment of its pathway.

1. (S)-alpha-hydroxyglutarate dehydrogenase (AHGDx), EC 1.1.1.272, 1.1.1.399
   (S)-2-Hydroxyglutarate + NAD+ ⇌ 2-Oxoglutarate + H+ + NADH  (cytosol)
   Genes: k141_97_334

2. D-serine dehydrogenase (DSERDHr)
   NADP+ + D-Serine ⇌ 2-Aminomalonate semialdehyde + H+ + NADPH  (cytosol)
   Genes: k141_20_31

3. L-serine dehydrogenase (LSERDHr), EC 1.1.1.276
   NADP+ + L-Serine ⇌ 2-Aminomalonate semialdehyde + H+ + NADPH  (cytosol)
   Genes: k141_20_31

4. Glycerate kinase (GLYCK2), EC 2.7.1.165, 2.7.1.31
   ATP + (R)-Glycerate → D-Glycerate 2-phosphate + ADP + H+  (cytosol)
   Genes: k141_8_369

5. Homoserine dehydrogenase  NADH   irreversible (HSDxi), EC 1.1.1.3
   L-Aspartate 4-semialdehyde + H+ + NADH → L-Homoserine + NAD+  (cytosol)
   Genes: k141_58_6

6. Phosphoglycerate dehydrogenase (PGCD), EC 1.1.1.95
   3-Phospho-D-glycerate + NAD+ → 3-Phosphohydroxypyruvate + H+ + NADH  (cytosol)
   Genes: k141_21_31 or k141_67_13 or k141_97_280 or k141_97_334 or (k141_67_13 and k141_97_334)

7. Phosphoserine transaminase (PSERT), EC 2.6.1.52
   3-Phosphohydroxypyruvate + L-Glutamate → 2-Oxoglutarate + O-Phospho-L-serine  (cytosol)
   Genes: k141_29_152 or k141_97_281

8. Phosphoserine phosphatase (L-serine) (PSP_L), EC 3.1.3.3
   H2O + O-Phospho-L-serine → Phosphate + L-Serine  (cytosol)
   Genes: k141_93_130

9. Glycine hydroxymethyltransferase, reversible (GHMT2r), EC 2.1.2.1
   L-Serine + 5,6,7,8-Tetrahydrofolate ⇌ Glycine + H2O + 5,10-Methylenetetrahydrofolate  (cytosol)
   Genes: k141_75_26

10. Glycine C-acetyltransferase (GLYAT), EC 2.3.1.29, 2.3.1.37
   Acetyl-CoA + Glycine ⇌ L-2-Amino-3-oxobutanoate + CoA  (cytosol)
   Genes: k141_27_94

11. L-serine deaminase (SERD_L), EC 4.3.1.15, 4.3.1.17, 4.3.1.19
   L-Serine → Ammonium + Pyruvate  (cytosol)
   Genes: k141_16_19 or k141_87_56

12. Sarcosine oxidase (SARCOX), EC 1.5.3.1
   H2O + O2 + Sarcosine → Formaldehyde + Glycine + Hydrogen peroxide  (cytosol)
   Genes: k141_23_308

13. D-serine deaminase (SERD_D), EC 4.3.1.18
   D-Serine → Ammonium + Pyruvate  (cytosol)
   Genes: k141_16_19

14. L-threonine dehydrogenase (THRD), EC 1.1.1.103
   NAD+ + L-Threonine → L-2-Amino-3-oxobutanoate + H+ + NADH  (cytosol)
   Genes: k141_24_92 or k141_27_95 or k141_67_237 or k141_67_419